A KEGG organism pathway
Organism: Xanthomonas citri subsp. citri 306 (Prokaryotes > Bacteria > other Gammaproteobacteria > Xanthomonas)
Projected from a reference pathway through KEGG orthologs, so not all of it need apply to this organism.

Reaction sequence 1:
(1) Acetyl-[acyl-carrier protein] + Malonyl-[acyl-carrier protein] => Acetoacetyl-[acp]. Acetyl-[acyl-carrier protein] + Malonyl-[acyl-carrier protein] <=> Acetoacetyl-[acp] + CO2 + Acyl-carrier protein (R04355, EC 2.3.1.179, 2.3.1.41). Catalysed by 3-oxoacyl-[acyl-carrier-protein] synthase I: fabB (XAC3625), fabF (XAC4086); 3-oxoacyl-[acyl-carrier-protein] synthase II: fabF (XAC1129).
(2) Acetoacetyl-[acp] => (3R)-3-Hydroxybutanoyl-[acyl-carrier protein]. (3R)-3-Hydroxybutanoyl-[acyl-carrier protein] + NADP+ <=> Acetoacetyl-[acp] + NADPH + H+ (R04533, EC 1.1.1.100). Catalysed by 3-oxoacyl-[acyl-carrier protein] reductase: XAC0083, XAC0384, fabG (XAC1127), fabG (XAC4090).
(3) (3R)-3-Hydroxybutanoyl-[acyl-carrier protein] => But-2-enoyl-[acyl-carrier protein]. (3R)-3-Hydroxybutanoyl-[acyl-carrier protein] <=> But-2-enoyl-[acyl-carrier protein] + H2O (R04428, EC 4.2.1.59). Catalysed by 3-hydroxyacyl-[acyl-carrier protein] dehydratase / trans-2-decenoyl-[acyl-carrier protein] isomerase: fabA (XAC3623); 3-hydroxyacyl-[acyl-carrier-protein] dehydratase: fabZ (XAC1410).
(4) But-2-enoyl-[acyl-carrier protein] => Butyryl-[acp]. Butyryl-[acp] + NAD+ <=> But-2-enoyl-[acyl-carrier protein] + NADH + H+ (R04429, EC 1.3.1.9). Catalysed by enoyl-[acyl-carrier protein] reductase / trans-2-enoyl-CoA reductase (NAD+): XAC0141.
(5) Butyryl-[acp] + Malonyl-[acyl-carrier protein] => 3-Oxohexanoyl-[acp]. Butyryl-[acp] + Malonyl-[acyl-carrier protein] <=> 3-Oxohexanoyl-[acp] + CO2 + Acyl-carrier protein (R04952, EC 2.3.1.179, 2.3.1.41). Catalysed by 3-oxoacyl-[acyl-carrier-protein] synthase I: fabB, fabF; 3-oxoacyl-[acyl-carrier-protein] synthase II: fabF.
(6) 3-Oxohexanoyl-[acp] => (3R)-3-Hydroxyhexanoyl-[acyl-carrier protein]. (3R)-3-Hydroxyhexanoyl-[acyl-carrier protein] + NADP+ <=> 3-Oxohexanoyl-[acp] + NADPH + H+ (R04953, EC 1.1.1.100). Catalysed by 3-oxoacyl-[acyl-carrier protein] reductase: XAC0083, XAC0384, fabG.
(7) (3R)-3-Hydroxyhexanoyl-[acyl-carrier protein] => trans-Hex-2-enoyl-[acp]. (3R)-3-Hydroxyhexanoyl-[acyl-carrier protein] <=> trans-Hex-2-enoyl-[acp] + H2O (R04954, EC 4.2.1.59). Catalysed by 3-hydroxyacyl-[acyl-carrier protein] dehydratase / trans-2-decenoyl-[acyl-carrier protein] isomerase: fabA; 3-hydroxyacyl-[acyl-carrier-protein] dehydratase: fabZ.
(8) trans-Hex-2-enoyl-[acp] => Hexanoyl-[acp]. Hexanoyl-[acp] + NAD+ <=> trans-Hex-2-enoyl-[acp] + NADH + H+ (R04955, EC 1.3.1.9). Catalysed by enoyl-[acyl-carrier protein] reductase / trans-2-enoyl-CoA reductase (NAD+): XAC0141.
(9) Hexanoyl-[acp] + Malonyl-[acyl-carrier protein] => 3-Oxooctanoyl-[acp]. Hexanoyl-[acp] + Malonyl-[acyl-carrier protein] <=> 3-Oxooctanoyl-[acp] + CO2 + Acyl-carrier protein (R04957, EC 2.3.1.179, 2.3.1.41). Catalysed by 3-oxoacyl-[acyl-carrier-protein] synthase I: fabB, fabF; 3-oxoacyl-[acyl-carrier-protein] synthase II: fabF.
(10) 3-Oxooctanoyl-[acp] => (3R)-3-Hydroxyoctanoyl-[acyl-carrier protein]. (3R)-3-Hydroxyoctanoyl-[acyl-carrier protein] + NADP+ <=> 3-Oxooctanoyl-[acp] + NADPH + H+ (R04536, EC 1.1.1.100). Catalysed by 3-oxoacyl-[acyl-carrier protein] reductase: XAC0083, XAC0384, fabG.
(11) (3R)-3-Hydroxyoctanoyl-[acyl-carrier protein] => trans-Oct-2-enoyl-[acp]. (3R)-3-Hydroxyoctanoyl-[acyl-carrier protein] <=> trans-Oct-2-enoyl-[acp] + H2O (R04537, EC 4.2.1.59). Catalysed by 3-hydroxyacyl-[acyl-carrier protein] dehydratase / trans-2-decenoyl-[acyl-carrier protein] isomerase: fabA; 3-hydroxyacyl-[acyl-carrier-protein] dehydratase: fabZ.
(12) trans-Oct-2-enoyl-[acp] => Octanoyl-[acp]. Octanoyl-[acp] + NAD+ <=> trans-Oct-2-enoyl-[acp] + NADH + H+ (R04958, EC 1.3.1.9). Catalysed by enoyl-[acyl-carrier protein] reductase / trans-2-enoyl-CoA reductase (NAD+): XAC0141.
(13) Octanoyl-[acp] + Malonyl-[acyl-carrier protein] => 3-Oxodecanoyl-[acp]. Octanoyl-[acp] + Malonyl-[acyl-carrier protein] <=> 3-Oxodecanoyl-[acp] + CO2 + Acyl-carrier protein (R04960, EC 2.3.1.179, 2.3.1.41). Catalysed by 3-oxoacyl-[acyl-carrier-protein] synthase I: fabB, fabF; 3-oxoacyl-[acyl-carrier-protein] synthase II: fabF.
(14) 3-Oxodecanoyl-[acp] => (3R)-3-Hydroxydecanoyl-[acyl-carrier protein]. (3R)-3-Hydroxydecanoyl-[acyl-carrier protein] + NADP+ <=> 3-Oxodecanoyl-[acp] + NADPH (R04534, EC 1.1.1.100). Catalysed by 3-oxoacyl-[acyl-carrier protein] reductase: XAC0083, XAC0384, fabG.
(15) (3R)-3-Hydroxydecanoyl-[acyl-carrier protein] => trans-Dec-2-enoyl-[acp]. (3R)-3-Hydroxydecanoyl-[acyl-carrier protein] <=> trans-Dec-2-enoyl-[acp] + H2O (R04535, EC 4.2.1.59). Catalysed by 3-hydroxyacyl-[acyl-carrier protein] dehydratase / trans-2-decenoyl-[acyl-carrier protein] isomerase: fabA; 3-hydroxyacyl-[acyl-carrier-protein] dehydratase: fabZ.
(16) trans-Dec-2-enoyl-[acp] => Decanoyl-[acp]. Decanoyl-[acp] + NAD+ <=> trans-Dec-2-enoyl-[acp] + NADH + H+ (R04961, EC 1.3.1.9). Catalysed by enoyl-[acyl-carrier protein] reductase / trans-2-enoyl-CoA reductase (NAD+): XAC0141.
(17) Decanoyl-[acp] + Malonyl-[acyl-carrier protein] => 3-Oxododecanoyl-[acp]. Decanoyl-[acp] + Malonyl-[acyl-carrier protein] <=> 3-Oxododecanoyl-[acp] + CO2 + Acyl-carrier protein (R04963, EC 2.3.1.179, 2.3.1.41). Catalysed by 3-oxoacyl-[acyl-carrier-protein] synthase I: fabB, fabF; 3-oxoacyl-[acyl-carrier-protein] synthase II: fabF.
(18) 3-Oxododecanoyl-[acp] => (3R)-3-Hydroxydodecanoyl-[acyl-carrier protein]. (3R)-3-Hydroxydodecanoyl-[acyl-carrier protein] + NADP+ <=> 3-Oxododecanoyl-[acp] + NADPH + H+ (R04964, EC 1.1.1.100). Catalysed by 3-oxoacyl-[acyl-carrier protein] reductase: XAC0083, XAC0384, fabG.
(19) (3R)-3-Hydroxydodecanoyl-[acyl-carrier protein] => trans-Dodec-2-enoyl-[acp]. (3R)-3-Hydroxydodecanoyl-[acyl-carrier protein] <=> trans-Dodec-2-enoyl-[acp] + H2O (R04965, EC 4.2.1.59). Catalysed by 3-hydroxyacyl-[acyl-carrier protein] dehydratase / trans-2-decenoyl-[acyl-carrier protein] isomerase: fabA; 3-hydroxyacyl-[acyl-carrier-protein] dehydratase: fabZ.
(20) trans-Dodec-2-enoyl-[acp] => Dodecanoyl-[acyl-carrier protein]. Dodecanoyl-[acyl-carrier protein] + NAD+ <=> trans-Dodec-2-enoyl-[acp] + NADH + H+ (R04724, EC 1.3.1.9). Catalysed by enoyl-[acyl-carrier protein] reductase / trans-2-enoyl-CoA reductase (NAD+): XAC0141.
(21) Dodecanoyl-[acyl-carrier protein] + Malonyl-[acyl-carrier protein] => 3-Oxotetradecanoyl-[acp]. Dodecanoyl-[acyl-carrier protein] + Malonyl-[acyl-carrier protein] <=> 3-Oxotetradecanoyl-[acp] + CO2 + Acyl-carrier protein (R04726, EC 2.3.1.179, 2.3.1.41). Catalysed by 3-oxoacyl-[acyl-carrier-protein] synthase I: fabB, fabF; 3-oxoacyl-[acyl-carrier-protein] synthase II: fabF.
(22) 3-Oxotetradecanoyl-[acp] => (3R)-3-Hydroxytetradecanoyl-[acyl-carrier protein]. (3R)-3-Hydroxytetradecanoyl-[acyl-carrier protein] + NADP+ <=> 3-Oxotetradecanoyl-[acp] + NADPH + H+ (R04566, EC 1.1.1.100). Catalysed by 3-oxoacyl-[acyl-carrier protein] reductase: XAC0083, XAC0384, fabG.
(23) (3R)-3-Hydroxytetradecanoyl-[acyl-carrier protein] => trans-Tetradec-2-enoyl-[acp]. (3R)-3-Hydroxytetradecanoyl-[acyl-carrier protein] <=> trans-Tetradec-2-enoyl-[acp] + H2O (R04568, EC 4.2.1.59). Catalysed by 3-hydroxyacyl-[acyl-carrier protein] dehydratase / trans-2-decenoyl-[acyl-carrier protein] isomerase: fabA; 3-hydroxyacyl-[acyl-carrier-protein] dehydratase: fabZ.
(24) trans-Tetradec-2-enoyl-[acp] => Tetradecanoyl-[acp]. Tetradecanoyl-[acp] + NAD+ <=> trans-Tetradec-2-enoyl-[acp] + NADH + H+ (R04966, EC 1.3.1.9). Catalysed by enoyl-[acyl-carrier protein] reductase / trans-2-enoyl-CoA reductase (NAD+): XAC0141.
(25) Tetradecanoyl-[acp] + Malonyl-[acyl-carrier protein] => 3-Oxohexadecanoyl-[acp]. Tetradecanoyl-[acp] + Malonyl-[acyl-carrier protein] <=> 3-Oxohexadecanoyl-[acp] + CO2 + Acyl-carrier protein (R04968, EC 2.3.1.179, 2.3.1.41). Catalysed by 3-oxoacyl-[acyl-carrier-protein] synthase I: fabB, fabF; 3-oxoacyl-[acyl-carrier-protein] synthase II: fabF.
(26) 3-Oxohexadecanoyl-[acp] => (3R)-3-Hydroxypalmitoyl-[acyl-carrier protein]. (3R)-3-Hydroxypalmitoyl-[acyl-carrier protein] + NADP+ <=> 3-Oxohexadecanoyl-[acp] + NADPH + H+ (R04543, EC 1.1.1.100). Catalysed by 3-oxoacyl-[acyl-carrier protein] reductase: XAC0083, XAC0384, fabG.
(27) (3R)-3-Hydroxypalmitoyl-[acyl-carrier protein] => trans-Hexadec-2-enoyl-[acp]. (3R)-3-Hydroxypalmitoyl-[acyl-carrier protein] <=> trans-Hexadec-2-enoyl-[acp] + H2O (R04544, EC 4.2.1.59). Catalysed by 3-hydroxyacyl-[acyl-carrier protein] dehydratase / trans-2-decenoyl-[acyl-carrier protein] isomerase: fabA; 3-hydroxyacyl-[acyl-carrier-protein] dehydratase: fabZ.
(28) trans-Hexadec-2-enoyl-[acp] => Hexadecanoyl-[acp]. Hexadecanoyl-[acp] + NAD+ <=> trans-Hexadec-2-enoyl-[acp] + NADH + H+ (R04969, EC 1.3.1.9). Catalysed by enoyl-[acyl-carrier protein] reductase / trans-2-enoyl-CoA reductase (NAD+): XAC0141.

Reaction sequence 2:
(1) Palmitoyl-CoA => trans-Hexadec-2-enoyl-CoA. Palmitoyl-CoA + FAD <=> trans-Hexadec-2-enoyl-CoA + FADH2 (R01279, EC 1.3.99.-). Catalysed by acyl-CoA dehydrogenase: XAC3054.
(2) trans-Hexadec-2-enoyl-CoA <=> (S)-3-Hydroxyhexadecanoyl-CoA. (S)-3-Hydroxyhexadecanoyl-CoA <=> trans-Hexadec-2-enoyl-CoA + H2O (R04738, EC 4.2.1.17). Catalysed by 3-hydroxyacyl-CoA dehydrogenase / enoyl-CoA hydratase / 3-hydroxybutyryl-CoA epimerase: fadB (XAC0883), fadB (XAC1318).
(3) (S)-3-Hydroxyhexadecanoyl-CoA <=> 3-Oxopalmitoyl-CoA. (S)-3-Hydroxyhexadecanoyl-CoA + NAD+ <=> 3-Oxopalmitoyl-CoA + NADH + H+ (R04737, EC 1.1.1.35). Catalysed by 3-hydroxyacyl-CoA dehydrogenase / enoyl-CoA hydratase / 3-hydroxybutyryl-CoA epimerase: fadB; 3-hydroxyacyl-CoA dehydrogenase: fadB, fadB (XAC2013).
(4) 3-Oxopalmitoyl-CoA <=> Tetradecanoyl-CoA + Acetyl-CoA. Tetradecanoyl-CoA + Acetyl-CoA <=> CoA + 3-Oxopalmitoyl-CoA (R03991, EC 2.3.1.16). Catalysed by acetyl-CoA acyltransferase: fadA (XAC2012).
(5) Tetradecanoyl-CoA => trans-Tetradec-2-enoyl-CoA. Tetradecanoyl-CoA + FAD <=> trans-Tetradec-2-enoyl-CoA + FADH2 (R03990, EC 1.3.99.-). Catalysed by acyl-CoA dehydrogenase: XAC3054.
(6) trans-Tetradec-2-enoyl-CoA <=> (S)-3-Hydroxytetradecanoyl-CoA. (S)-3-Hydroxytetradecanoyl-CoA <=> trans-Tetradec-2-enoyl-CoA + H2O (R04740, EC 4.2.1.17). Catalysed by 3-hydroxyacyl-CoA dehydrogenase / enoyl-CoA hydratase / 3-hydroxybutyryl-CoA epimerase: fadB.
(7) (S)-3-Hydroxytetradecanoyl-CoA <=> 3-Oxotetradecanoyl-CoA. (S)-3-Hydroxytetradecanoyl-CoA + NAD+ <=> 3-Oxotetradecanoyl-CoA + NADH (R04739, EC 1.1.1.35). Catalysed by 3-hydroxyacyl-CoA dehydrogenase / enoyl-CoA hydratase / 3-hydroxybutyryl-CoA epimerase: fadB; 3-hydroxyacyl-CoA dehydrogenase: fadB.
(8) 3-Oxotetradecanoyl-CoA <=> Lauroyl-CoA + Acetyl-CoA. Lauroyl-CoA + Acetyl-CoA <=> CoA + 3-Oxotetradecanoyl-CoA (R03858, EC 2.3.1.16). Catalysed by acetyl-CoA acyltransferase: fadA.
(9) Lauroyl-CoA => 2-trans-Dodecenoyl-CoA. Lauroyl-CoA + FAD <=> 2-trans-Dodecenoyl-CoA + FADH2 (R03857, EC 1.3.99.-). Catalysed by acyl-CoA dehydrogenase: XAC3054.
(10) 2-trans-Dodecenoyl-CoA <=> (S)-3-Hydroxydodecanoyl-CoA. (S)-3-Hydroxydodecanoyl-CoA <=> 2-trans-Dodecenoyl-CoA + H2O (R04170, EC 4.2.1.17). Catalysed by 3-hydroxyacyl-CoA dehydrogenase / enoyl-CoA hydratase / 3-hydroxybutyryl-CoA epimerase: fadB.
(11) (S)-3-Hydroxydodecanoyl-CoA <=> 3-Oxododecanoyl-CoA. (S)-3-Hydroxydodecanoyl-CoA + NAD+ <=> 3-Oxododecanoyl-CoA + NADH + H+ (R04741, EC 1.1.1.35). Catalysed by 3-hydroxyacyl-CoA dehydrogenase / enoyl-CoA hydratase / 3-hydroxybutyryl-CoA epimerase: fadB; 3-hydroxyacyl-CoA dehydrogenase: fadB.
(12) 3-Oxododecanoyl-CoA <=> Decanoyl-CoA + Acetyl-CoA. Decanoyl-CoA + Acetyl-CoA <=> CoA + 3-Oxododecanoyl-CoA (R04742, EC 2.3.1.16). Catalysed by acetyl-CoA acyltransferase: fadA.
(13) Decanoyl-CoA => trans-Dec-2-enoyl-CoA. Decanoyl-CoA + FAD <=> trans-Dec-2-enoyl-CoA + FADH2 (R04754, EC 1.3.99.-). Catalysed by acyl-CoA dehydrogenase: XAC3054.
(14) trans-Dec-2-enoyl-CoA <=> (S)-Hydroxydecanoyl-CoA. (S)-Hydroxydecanoyl-CoA <=> trans-Dec-2-enoyl-CoA + H2O (R04744, EC 4.2.1.17). Catalysed by 3-hydroxyacyl-CoA dehydrogenase / enoyl-CoA hydratase / 3-hydroxybutyryl-CoA epimerase: fadB.
(15) (S)-Hydroxydecanoyl-CoA <=> 3-Oxodecanoyl-CoA. (S)-Hydroxydecanoyl-CoA + NAD+ <=> 3-Oxodecanoyl-CoA + NADH + H+ (R04743, EC 1.1.1.35). Catalysed by 3-hydroxyacyl-CoA dehydrogenase: fadB.
(16) 3-Oxodecanoyl-CoA <=> Octanoyl-CoA + Acetyl-CoA. Octanoyl-CoA + Acetyl-CoA <=> CoA + 3-Oxodecanoyl-CoA (R03778, EC 2.3.1.16). Catalysed by acetyl-CoA acyltransferase: fadA.
(17) Octanoyl-CoA => trans-Oct-2-enoyl-CoA. Octanoyl-CoA + FAD <=> trans-Oct-2-enoyl-CoA + FADH2 (R03777, EC 1.3.99.-). Catalysed by acyl-CoA dehydrogenase: XAC3054.
(18) trans-Oct-2-enoyl-CoA <=> (S)-3-Hydroxyoctanoyl-CoA. (S)-3-Hydroxyoctanoyl-CoA <=> trans-Oct-2-enoyl-CoA + H2O (R04746, EC 4.2.1.17). Catalysed by 3-hydroxyacyl-CoA dehydrogenase / enoyl-CoA hydratase / 3-hydroxybutyryl-CoA epimerase: fadB.
(19) (S)-3-Hydroxyoctanoyl-CoA <=> 3-Oxooctanoyl-CoA. (S)-3-Hydroxyoctanoyl-CoA + NAD+ <=> 3-Oxooctanoyl-CoA + NADH + H+ (R04745, EC 1.1.1.35). Catalysed by 3-hydroxyacyl-CoA dehydrogenase / enoyl-CoA hydratase / 3-hydroxybutyryl-CoA epimerase: fadB; 3-hydroxyacyl-CoA dehydrogenase: fadB.
(20) 3-Oxooctanoyl-CoA <=> Hexanoyl-CoA + Acetyl-CoA. Hexanoyl-CoA + Acetyl-CoA <=> CoA + 3-Oxooctanoyl-CoA (R04747, EC 2.3.1.16). Catalysed by acetyl-CoA acyltransferase: fadA.
(21) Hexanoyl-CoA => trans-Hex-2-enoyl-CoA. Hexanoyl-CoA + FAD <=> trans-Hex-2-enoyl-CoA + FADH2 (R04751, EC 1.3.99.-). Catalysed by acyl-CoA dehydrogenase: XAC3054.
(22) trans-Hex-2-enoyl-CoA <=> (S)-Hydroxyhexanoyl-CoA. (S)-Hydroxyhexanoyl-CoA <=> trans-Hex-2-enoyl-CoA + H2O (R04749, EC 4.2.1.17). Catalysed by 3-hydroxyacyl-CoA dehydrogenase / enoyl-CoA hydratase / 3-hydroxybutyryl-CoA epimerase: fadB.
(23) (S)-Hydroxyhexanoyl-CoA <=> 3-Oxohexanoyl-CoA. (S)-Hydroxyhexanoyl-CoA + NAD+ <=> 3-Oxohexanoyl-CoA + NADH + H+ (R04748, EC 1.1.1.35). Catalysed by 3-hydroxyacyl-CoA dehydrogenase / enoyl-CoA hydratase / 3-hydroxybutyryl-CoA epimerase: fadB; 3-hydroxyacyl-CoA dehydrogenase: fadB.
(24) 3-Oxohexanoyl-CoA <=> Butanoyl-CoA + Acetyl-CoA. Acetyl-CoA + Butanoyl-CoA <=> CoA + 3-Oxohexanoyl-CoA (R01177, EC 2.3.1.16, 2.3.1.9). Catalysed by acetyl-CoA C-acetyltransferase: yfcY (XAC0213), atoB (XAC1348); acetyl-CoA acyltransferase: fadA.
(25) Butanoyl-CoA <=> Crotonoyl-CoA. Butanoyl-CoA + FAD <=> FADH2 + Crotonoyl-CoA (R01175, EC 1.3.99.-). Catalysed by acyl-CoA dehydrogenase: XAC3054.
(26) Crotonoyl-CoA <=> (S)-3-Hydroxybutanoyl-CoA. (S)-3-Hydroxybutanoyl-CoA <=> Crotonoyl-CoA + H2O (R03026, EC 4.2.1.17). Catalysed by 3-hydroxyacyl-CoA dehydrogenase / enoyl-CoA hydratase / 3-hydroxybutyryl-CoA epimerase: fadB.
(27) (S)-3-Hydroxybutanoyl-CoA <=> Acetoacetyl-CoA. (S)-3-Hydroxybutanoyl-CoA + NAD+ <=> Acetoacetyl-CoA + NADH + H+ (R01975, EC 1.1.1.35). Catalysed by 3-hydroxyacyl-CoA dehydrogenase / enoyl-CoA hydratase / 3-hydroxybutyryl-CoA epimerase: fadB; 3-hydroxyacyl-CoA dehydrogenase: fadB.
(28) Acetoacetyl-CoA <=> Acetyl-CoA. 2 Acetyl-CoA <=> CoA + Acetoacetyl-CoA (R00238, EC 2.3.1.16, 2.3.1.9). Catalysed by acetyl-CoA C-acetyltransferase: yfcY, atoB; acetyl-CoA acyltransferase: fadA.

Reaction sequence 3 (genes listed for only part of it):
(1) Acetyl-CoA => Malonyl-CoA. ATP + Acetyl-CoA + HCO3- <=> ADP + Orthophosphate + Malonyl-CoA (R00742, EC 6.4.1.2). Catalysed by acetyl-CoA carboxylase, biotin carboxylase subunit: accC (XAC0530); acetyl-CoA carboxylase carboxyl transferase subunit alpha: accA (XAC1405); acetyl-CoA carboxylase carboxyl transferase subunit beta: accD (XAC2715); acetyl-CoA carboxylase biotin carboxyl carrier protein: bccP (XAC0532).
(2) Malonyl-CoA => Malonyl-[acyl-carrier protein]. Malonyl-CoA + Acyl-carrier protein <=> CoA + Malonyl-[acyl-carrier protein] (R01626, EC 2.3.1.39). Catalysed by [acyl-carrier-protein] S-malonyltransferase: mdcH (XAC0566), fabD (XAC1126).
(3) From the substrate of step 1: Acetyl-CoA => Acetyl-[acyl-carrier protein]. Reaction R01624. No gene is listed for this step.
(4) Acetyl-[acyl-carrier protein] + Malonyl-[acyl-carrier protein] => Acetoacetyl-[acp]. Reaction R04355 (fabB, fabF), as in step 1 of reaction sequence 1.
* Alternative to steps 3-4: Acetyl-CoA + Malonyl-[acyl-carrier protein] => Acetoacetyl-[acp]. Acetyl-CoA + Malonyl-[acyl-carrier protein] <=> Acetoacetyl-[acp] + CoA + CO2 (R10707, EC 2.3.1.180). Catalysed by 3-oxoacyl-[acyl-carrier-protein] synthase III: fabH (XAC1123), fabH (XAC1964), fabH (XAC2571).

Further reactions:
* Hexadecanoic acid => Palmitoyl-CoA. ATP + Hexadecanoic acid + CoA <=> AMP + Palmitoyl-CoA + Diphosphate (R01280, EC 6.2.1.3). Catalysed by long-chain-fatty-acid---CoA ligase: rpfB (XAC1880).
* Hexadecanoyl-[acp] => 3-Oxostearoyl-[acp]. Hexadecanoyl-[acp] + Malonyl-[acyl-carrier protein] <=> 3-Oxostearoyl-[acp] + Acyl-carrier protein + CO2 (R07762, EC 2.3.1.179, 2.3.1.41). Catalysed by 3-oxoacyl-[acyl-carrier-protein] synthase I: fabB, fabF; 3-oxoacyl-[acyl-carrier-protein] synthase II: fabF.
* 3-Oxostearoyl-[acp] => (3R)-3-Hydroxyoctadecanoyl-[acyl-carrier protein]. 3-Oxostearoyl-[acp] + NADPH + H+ <=> (3R)-3-Hydroxyoctadecanoyl-[acyl-carrier protein] + NADP+ (R07763, EC 1.1.1.100). Catalysed by 3-oxoacyl-[acyl-carrier protein] reductase: XAC0083, XAC0384, fabG.
* (3R)-3-Hydroxyoctadecanoyl-[acyl-carrier protein] => (2E)-Octadecenoyl-[acp]. (3R)-3-Hydroxyoctadecanoyl-[acyl-carrier protein] <=> (2E)-Octadecenoyl-[acp] + H2O (R07764, EC 2.3.1.-, 4.2.1.-). Catalysed by 3-hydroxyacyl-[acyl-carrier-protein] dehydratase: fabZ.
* Links Stearoyl-CoA and Oleoyl-CoA. Stearoyl-CoA + 2 Ferrocytochrome b5 + Oxygen + 2 H+ <=> Oleoyl-CoA + 2 Ferricytochrome b5 + 2 H2O (R02222, EC 1.14.19.1). Catalysed by stearoyl-CoA desaturase (Delta-9 desaturase): XAC0180, desC (XAC1378).
* Links Stearoyl-CoA and Oleoyl-CoA. Stearoyl-CoA + NADPH + H+ + Oxygen <=> Oleoyl-CoA + NADP+ + 2 H2O (R12048, EC 1.14.19.-). Catalysed by NADPH-dependent stearoyl-CoA 9-desaturase: XAC3959; stearoyl-CoA 9-desaturase NADPH oxidoreductase: XAC3960.

The pathway described above: Fatty acid metabolism - Xanthomonas citri subsp. citri 306
KEGG pathway xac01212
Class: Pathway map

Modules complete in this genome:
* beta-Oxidation, acyl-CoA synthesis (M00086)
* Fatty acid biosynthesis, initiation (M00082)
* Fatty acid biosynthesis, elongation (M00083)
* beta-Oxidation (M00087)
